One subsystem of R. opacus model B (LBLQMM/RhodococcusGSM), a genome-scale metabolic model of an organism or community that the file does not name: 19 reactions and 3 genes.
The model file names no subsystems; reactions are grouped by the subsystem or pathway that their identifiers have in BiGG, VMH, KEGG or MetaCyc, so a group may be only a fragment of its pathway.

1. FACOALPHDCA
   ATP + Coenzyme A + Phenol palmitic acid → AMP + Diphosphate + Phenol palmitic coenzyme A  (cytosol)

2. FASm220
   3 H+ + (S)-Methylmalonyl-CoA + 2 Nicotinamide adenine dinucleotide phosphate - reduced + Arachidic acid → CO2 + Coenzyme A + H2O + 2 Nicotinamide adenine dinucleotide phosphate + Methyl behenic acid  (cytosol)
   Genes: WP_005241877.1

3. FASm240
   3 H+ + (S)-Methylmalonyl-CoA + 2 Nicotinamide adenine dinucleotide phosphate - reduced + Methyl behenic acid → CO2 + Coenzyme A + H2O + 2 Nicotinamide adenine dinucleotide phosphate + Dimethyl lignoceric acid  (cytosol)
   Genes: WP_005241877.1

4. FASm260
   3 H+ + (S)-Methylmalonyl-CoA + 2 Nicotinamide adenine dinucleotide phosphate - reduced + Dimethyl lignoceric acid → CO2 + Coenzyme A + H2O + 2 Nicotinamide adenine dinucleotide phosphate + Tri-methyl hexacosanoate  (cytosol)
   Genes: WP_005241877.1

5. FASm280
   3 H+ + (S)-Methylmalonyl-CoA + 2 Nicotinamide adenine dinucleotide phosphate - reduced + Tri-methyl hexacosanoate → CO2 + Coenzyme A + H2O + 2 Nicotinamide adenine dinucleotide phosphate + Tetra-methyl octacosanoate  (cytosol)
   Genes: WP_005241877.1

6. PDIMAS
   2 H+ + 2 Tetra-methyl octacosanoate + Phthiocerol A → 2 H2O + Phthiocerol dimycocerosate A (Mtb)  (cytosol)
   Genes: WP_005241881.1

7. PPDIMAS
   2 H+ + 2 Tetra-methyl octacosanoate + Phenolphtiocerol → 2 H2O + Phenol phthiocerol dimycocerosate (Mtb)  (cytosol)
   Genes: WP_005241881.1

8. GGLUCT2
   5 L Glutamyl L alanine → L-Alanine + 5-Oxoproline  (cytosol)

9. PREPTHS2
   14 H+ + 2 Malonyl-CoA + 2 (S)-Methylmalonyl-CoA + 10 Nicotinamide adenine dinucleotide phosphate - reduced + Phenol palmitic acid ACP → 2 CO2 + 4 Coenzyme A + 5 H2O + 10 Nicotinamide adenine dinucleotide phosphate + Phenolic phthiocerol precursor bound ACP  (cytosol)
   Genes: WP_005241877.1

10. PREPPACPH
   H2O + Phenolic phthiocerol precursor bound ACP → Acyl carrier protein + H+ + Phenolic phthiocerol precursor  (cytosol)
   Genes: WP_005241865.1

11. ARACHTA
   Acyl carrier protein + Arachidyl coenzyme A ⇌ Coenzyme A + Eicosanoyl-ACP (n-C20:0)  (cytosol)

12. PREPTHS
   14 H+ + 2 Malonyl-CoA + 2 (S)-Methylmalonyl-CoA + 10 Nicotinamide adenine dinucleotide phosphate - reduced + Eicosanoyl-ACP (n-C20:0) → 2 CO2 + 4 Coenzyme A + 5 H2O + 10 Nicotinamide adenine dinucleotide phosphate + Phthiocerol precursor bound ACP  (cytosol)
   Genes: WP_005241877.1

13. PREPHACPH
   H2O + Phthiocerol precursor bound ACP → Acyl carrier protein + H+ + Phthiocerol precursor  (cytosol)
   Genes: WP_005241865.1

14. PREPTTA
   Acyl carrier protein + Phthiocerol precursor bound coenzyme A ⇌ Coenzyme A + Phthiocerol precursor bound ACP  (cytosol)

15. FACOALPREPH
   ATP + Coenzyme A + Phthiocerol precursor → AMP + Diphosphate + Phthiocerol precursor bound coenzyme A  (cytosol)
   Genes: WP_005241881.1

16. PHTHDLS
   H+ + Phthiocerol precursor → CO2 + Phthiodolone  (cytosol)

17. PHTHS
   S-Adenosyl-L-methionine + Nicotinamide adenine dinucleotide phosphate - reduced + Phthiodolone → S-Adenosyl-L-homocysteine + Nicotinamide adenine dinucleotide phosphate + Phthiocerol A  (cytosol)

18. PHTHDLS2
   H+ + Phenolic phthiocerol precursor → CO2 + Phenolic phthiodiolone  (cytosol)

19. PHTHS2
   S-Adenosyl-L-methionine + Nicotinamide adenine dinucleotide phosphate - reduced + Phenolic phthiodiolone → S-Adenosyl-L-homocysteine + Nicotinamide adenine dinucleotide phosphate + Phenolphtiocerol  (cytosol)

Subsystem: Membrane Metabolism